Cecum.out.p_ctg.gfa.seq.fa.len.circular.fa.009 (ParkinsonLab/ChickenGIT_modeling): folate transformations I
Organism: an organism or community that the file does not name
3 reactions and 2 genes.

1. Formate:tetrahydrofolate ligase (ADP-forming), EC 6.3.4.3
   ATP + Formate + Tetrahydrofolate → Phosphate + ADP + 10-Formyltetrahydrofolate  (cytosol)
   Genes: Cecum_out_p_ctg_gfa_seq_fa_len_circular__1313616_1315268

2. 5,10-Methenyltetrahydrofolate 5-hydrolase(decyclizing), EC 3.5.4.9
   H2O + 5-10-Methenyltetrahydrofolate ⇌ H+ + 10-Formyltetrahydrofolate  (cytosol)
   Genes: Cecum_out_p_ctg_gfa_seq_fa_len_circular__1342557_1343375

3. 5,10-methylenetetrahydrofolate:NADP+ oxidoreductase, EC 1.5.1.5
   NADP + 5-10-Methylenetetrahydrofolate ⇌ NADPH + 5-10-Methenyltetrahydrofolate  (cytosol)
   Genes: Cecum_out_p_ctg_gfa_seq_fa_len_circular__1342557_1343375

Genes: Cecum_out_p_ctg_gfa_seq_fa_len_circular__1313616_1315268, Cecum_out_p_ctg_gfa_seq_fa_len_circular__1342557_1343375